Valine, leucine, and isoleucine metabolism in an organism or community that the file does not name
Subsystem of Streptomyces_YR139_pacbio.gbk_genome_proteins_newids (pranjan77/syncom_tests), a genome-scale metabolic model of an organism or community that the file does not name. It holds 8 reactions and 6 genes.
The model file names no subsystems; reactions are grouped by the subsystem or pathway that their identifiers have in BiGG, VMH, KEGG or MetaCyc, so a group may be only a fragment of its pathway.

1. Ketol-acid reductoisomerase (2,3-dihydroxy-3-methylbutanoate) (KARA1), EC 1.1.1.383, 1.1.1.86
   (R)-2,3-Dihydroxy-3-methylbutanoate + Nicotinamide adenine dinucleotide phosphate <-> (S)-2-Acetolactate + H+ + Nicotinamide adenine dinucleotide phosphate - reduced  (cytosol)
   Genes: Streptomyces_YR139_pacbio_PROKKA_03440
   Rhea 22068, 22069; KEGG R04439; MetaNetX MNXR97523

2. Ketol-acid reductoisomerase (2-Acetolactate) (KARA2), EC 1.1.1.86
   (S)-2-Aceto-2-hydroxybutanoate + H+ + Nicotinamide adenine dinucleotide phosphate - reduced <-> (R)-2,3-Dihydroxy-3-methylpentanoate + Nicotinamide adenine dinucleotide phosphate  (cytosol)
   Genes: Streptomyces_YR139_pacbio_PROKKA_03440
   Rhea 13493, 13494; MetaNetX MNXR100902

3. Isoleucine transaminase (ILETA), EC 2.6.1.42
   2-Oxoglutarate + L-Isoleucine <-> (S)-3-Methyl-2-oxopentanoate + L-Glutamate  (cytosol)
   Genes: Streptomyces_YR139_pacbio_PROKKA_01100 or Streptomyces_YR139_pacbio_PROKKA_03466
   Rhea 24801, 24802; KEGG R02199; MetaNetX MNXR96228

4. Leucine transaminase (irreversible) (LEUTAi), EC 2.6.1.42, 2.6.1.6, 2.6.1.67
   4-Methyl-2-oxopentanoate + L-Glutamate -> 2-Oxoglutarate + L-Leucine  (cytosol)
   Rhea 18321, 18322; KEGG R01090; MetaNetX MNXR96229

5. Valine transaminase (VALTA), EC 2.6.1.42, 2.6.1.6
   2-Oxoglutarate + L-Valine <-> 3-Methyl-2-oxobutanoate + L-Glutamate  (cytosol)
   Genes: Streptomyces_YR139_pacbio_PROKKA_01100 or Streptomyces_YR139_pacbio_PROKKA_03466
   Rhea 24813, 24814; KEGG R01214; MetaNetX MNXR96230

6. Valine dehydrogenase (VALDHr), EC 1.4.1.23, 1.4.1.9
   H2O + Nicotinamide adenine dinucleotide + L-Valine <-> 3-Methyl-2-oxobutanoate + H+ + Nicotinamide adenine dinucleotide - reduced + Ammonium  (cytosol)
   Genes: Streptomyces_YR139_pacbio_PROKKA_05666
   Rhea 30763, 30764; KEGG R01434; MetaNetX MNXR105183

7. Valine-pyruvate aminotransferase (VPAMTr), EC 2.6.1.66
   3-Methyl-2-oxobutanoate + L-Alanine <-> Pyruvate + L-Valine  (cytosol)
   Genes: Streptomyces_YR139_pacbio_PROKKA_01759 or Streptomyces_YR139_pacbio_PROKKA_04799
   Rhea 22912, 22913; KEGG R01215; MetaNetX MNXR105217

8. L leucine dehydrogenase (LLEUDr), EC 1.4.1.9
   H2O + L-Leucine + Nicotinamide adenine dinucleotide <-> 4-Methyl-2-oxopentanoate + H+ + Nicotinamide adenine dinucleotide - reduced + Ammonium  (cytosol)
   Genes: Streptomyces_YR139_pacbio_PROKKA_05666
   Rhea 12220, 12221; KEGG R01088; MetaNetX MNXR101096

Genes: Streptomyces_YR139_pacbio_PROKKA_01100, Streptomyces_YR139_pacbio_PROKKA_03466, Streptomyces_YR139_pacbio_PROKKA_03440, Streptomyces_YR139_pacbio_PROKKA_05666, Streptomyces_YR139_pacbio_PROKKA_01759, Streptomyces_YR139_pacbio_PROKKA_04799